One subsystem of Model Exported from COBRA Toolbox (emilpaulitz/PCM), a genome-scale metabolic model of an organism or community that the file does not name: 6 reactions and 1 gene.

1. 2-isopentenyl-diphosphate:AMP delta2-isopentenyltransferase, EC 2.5.1.27
   Adenosine 5-monophosphate + 2 H+, proton + Dimethylallyl_diphosphate -> Diphosphate, Pyrophosphate + N6-Prenyladenosine 5'-phosphate  (chloroplast)

2. isopentenyladenosine-5'-monophosphate,NADPH---hemoprotein reductase:oxygen oxidoreductase (trans-zeatin-riboside-monophosphate-forming), EC 1.14.13.-
   O2, oxygen + H+, proton + [Reduced NADPH---hemoprotein reductase] + N6-Prenyladenosine 5'-phosphate <-> H2O, water + [Oxidized NADPH---hemoprotein reductase] + trans-Zeatin riboside monophosphate  (chloroplast)

3. trans-Zeatin riboside monophosphate dephosphorylation
   H2O, water + trans-Zeatin riboside monophosphate <-> Orthophosphate + 2 H+, proton + trans-Zeatin riboside  (chloroplast)

4. dimethylallyl-diphosphate:ADP dimethylallyltransferase, EC 2.5.1.112
   Adenosine 5-diphosphate + 3 H+, proton + Dimethylallyl_diphosphate -> Diphosphate, Pyrophosphate + N6-Prenyladenosine 5'-diphosphate  (chloroplast)
   Genes: ATShahdara_1G33100

5. dimethylallyl-diphosphate:ATP dimethylallyltransferase, EC 2.5.1.112
   Adenosine 5-triphosphate + 4 H+, proton + Dimethylallyl_diphosphate -> Diphosphate, Pyrophosphate + N6-Prenyladenosine 5'-triphosphate  (chloroplast)
   Genes: ATShahdara_1G33100

6. trans-zeatin riboside transporter, precursor for zeatin/cytokininin production
   trans-Zeatin riboside [chloroplast] -> trans-Zeatin riboside [cytosol]

Subsystem: cytokinin biosynthesis